AGORA2 Bacillus cereus IS845 00: Reactions with no subsystem
Organism: Bacillus cereus IS845 00
30 reactions and 72 genes.

1. ATP synthase (four protons for one ATP) (ATPS4), EC 3.6.3.14
   ADP [cytosol] + 4 H+ [extracellular space] + phosphate [cytosol] => ATP [cytosol] + H2O [cytosol] + 3 H+ [cytosol]
   Genes: IGS_RS06960 and (WP_000847211.1 or IGS_RS06955) and unknown genes and IGS_RS06970 and IGS_RS06965 and unknown gene and IGS_RS06975 and (IGS_RS06995 or IGS_RS21970 or IGS_RS15975 or IGS_RS04180)
   MetaNetX MNXR81785

2. cytochrome oxidase bd (ubiquinol-8: 2 protons) (CYTBD), EC 1.10.3.14
   2 H+ [cytosol] + 0.5 O2 [cytosol] + Ubiquinol-8 [cytosol] => H2O [cytosol] + 2 H+ [extracellular space] + Ubiquinone-8 [cytosol]
   Genes: 1053214.3.1300_17.peg or 1053214.3.1301_19.peg or 1053214.3.5206_17.peg or 1053214.3.5207_19.peg or 1053214.3.870.peg or 1053214.3.871.peg
   MetaNetX MNXR55178

3. menaquinol oxidase (7:2 protons) (CYTB_B3), EC 1.10.3.12
   4 H+ [cytosol] + Menaquinol 7 [cytosol] + 0.5 O2 [cytosol] => H2O [cytosol] + 4 H+ [extracellular space] + Menaquinone 7 [cytosol]
   Genes: IGS_RS11430 and IGS_RS11420 and IGS_RS11435 and IGS_RS11425
   MetaNetX MNXR94323

4. Cytochrome-c reductase (menaquinol 7: 3 protons) (CYOR3), EC 1.10.2.2
   2 Ferricytochrome c [cytosol] + H+ [cytosol] + Menaquinol 7 [cytosol] <=> 2 Ferrocytochrome C [cytosol] + 3 H+ [extracellular space] + Menaquinone 7 [cytosol]
   Genes: IGS_RS24705 and IGS_RS24715 and IGS_RS24710
   MetaNetX MNXR94321

5. cytochrome-c oxidase (2 protons) (CYO1b), EC 1.9.3.1
   2 Ferrocytochrome C + 2 H+ + 0.5 O2 => 2 Ferricytochrome c + H2O  (cytosol)
   Genes: IGS_RS00030 or IGS_RS00015 or IGS_RS00025 or IGS_RS00020
   MetaNetX MNXR68605

6. cytochrome-c oxidase (H+/e- = 2) (CYOO3), EC 1.9.3.1
   2 Ferrocytochrome C [cytosol] + 6 H+ [cytosol] + 0.5 O2 [cytosol] => 2 Ferricytochrome c [cytosol] + H2O [cytosol] + 4 H+ [extracellular space]
   Genes: IGS_RS00025 and IGS_RS00020 and IGS_RS00015 and IGS_RS00030
   MetaNetX MNXR80471

7. FMNH2-dependent monooxygenase (FDMO), EC 1.14.14.5
   Reduced FMN + Isethionic acid + O2 => FMN + glycolaldehyde + H2O + H+ + Sulfite  (cytosol)
   Genes: WP_000422270.1 or IGS_RS18035
   MetaNetX MNXR82815

8. FMNH2-dependent monooxygenase (methanesulfonate) (FDMO2), EC 1.14.14.34, 1.14.14.5, 1.14.14.
   Reduced FMN + methanesulfonate + O2 => formaldehyde + FMN + H2O + H+ + Sulfite  (cytosol)
   Genes: IGS_RS18035 or WP_000422270.1
   MetaNetX MNXR82816

9. FMNH2-dependent monooxygenase (ethanesulfonate) (FDMO3)
   ethanesulfonate + Reduced FMN + O2 => Acetaldehyde + FMN + H2O + H+ + Sulfite  (cytosol)
   Genes: WP_000422270.1 or IGS_RS18035
   MetaNetX MNXR82817

10. FMNH2-dependent monooxygenase (butanesulfonate) (FDMO4), EC 1.14.14.5
   butanesulfonate + Reduced FMN + O2 => Butanal + FMN + H2O + H+ + Sulfite  (cytosol)
   Genes: IGS_RS18035 or WP_000422270.1
   MetaNetX MNXR82818

11. FMN-dependent monooxygenase (hexanesulfonate) (FDMO5)
   Reduced FMN + hexanesulfonate + O2 => FMN + H2O + H+ + hexanal + Sulfite  (cytosol)
   Genes: WP_000422270.1 or IGS_RS18035
   MetaNetX MNXR94327

12. FMNH2-dependent monooxygenase (sulfoacetate) (FDMO6)
   Reduced FMN + O2 + sulfoacetate => FMN + glyoxylate + H2O + H+ + Sulfite  (cytosol)
   Genes: IGS_RS18035 or WP_000422270.1
   MetaNetX MNXR82820

13. Fe2 NAD oxidoreductase (FE2DH)
   2 Fe2+ + H+ + NAD+ <=> 2 Fe3+ + NADH  (cytosol)
   Genes: IGS_RS05640 or IGS_RS26820
   MetaNetX MNXR7459

14. bio1
   0.0079397 10-Formyltetrahydrofolate + 0.0079397 2-Demethylmenaquinone 8 + 0.0079397 5-Methyltetrahydrofolate + 0.0079397 acyl carrier protein + 0.0018061 Peptidoglycan polymer (n subunits) + 0.0079397 Adenosylcobalamin + 0.0018061 Anteisoheptadecanoyllipoteichoic acid (n=24), linked, unsubstituted + 0.0018061 Anteisoheptadecanoyllipoteichoic acid (n=24), linked, N-acetyl-D-glucosamine + 0.0018061 Anteisoheptadecanoyllipoteichoic acid (n=24), linked, D-alanine substituted + 0.0018061 Anteisoheptadecanoyllipoteichoic acid (n=24), linked, glucose substituted + 0.26756 L-alanine + 0.0079397 S-Adenosyl-L-methionine + 0.1934 L-arginine + 0.14833 L-asparagine + 0.14833 L-aspartate + 41.2914 ATP + 0.0079397 calcium(2+) + 0.0079397 Chloride + 0.0085871 cardiolipin (tetraoctadecanoyl, n-C18:0) + 0.0085871 cardiolipin (14-methyl-hexadecanoyl, anteiso-C17) + 0.0085871 cardiolipin (15-methyl-hexadecanoyl, iso-C17) + 0.0079397 CoA + 0.0079397 Co2+ + 0.026124 CTP + 0.0079397 Cu2+ + 0.056954 L-cysteine + 0.017121 dATP + 0.0097564 dCTP + 0.0097564 dGTP + DNA replication + 0.017121 dTTP + 0.0079397 FAD + 0.0079397 Fe2+ + 0.0079397 Fe3+ + 0.261 L-glutamine + 0.261 L-glutamate + 0.40933 Glycine + 0.0018061 glycerol teichoic acid (n=45), linked, unsubstituted + 0.0018061 glycerol teichoic acid (n=45), linked, D-ala substituted + 0.0018061 glycerol teichoic acid (n=45), linked, glucose substituted + 0.0079397 Reduced glutathione + 0.042403 GTP + 41.257 H+ + 0.081948 L-histidine + 0.0018061 Isoheptadecanoyllipoteichoic acid (n=24), linked, unsubstituted + 0.0018061 Isoheptadecanoyllipoteichoic acid (n=24), linked, N-acetyl-D-glucosamine + 0.0018061 Isoheptadecanoyllipoteichoic acid (n=24), linked, D-alanine substituted + 0.0018061 Isoheptadecanoyllipoteichoic acid (n=24), linked, glucose substituted + 0.27043 L-isoleucine + 0.0079397 potassium + 0.34746 L-leucine + 0.3237 L-lysine + 0.1135 L-methionine + 0.0079397 magnesium + 0.0079397 Mn2+ + 0.0079397 Menaquinone 8 + 0.0079397 NAD+ + 0.0079397 NADP+ + 0.0085871 phosphatidylethanolamine (dioctadecanoyl, n-C18:0) + 0.0085871 Phosphatidylethanolamine (14-methyl-hexadecanoyl, anteiso-C17) + 0.0085871 Phosphatidylethanolamine (15-methyl-hexadecanoyl, iso-C17) + 0.0085871 Phosphatidylglycerol (dioctadecanoyl, n-C18:0) + 0.0085871 Phosphatidylglycerol (14-methyl-hexadecanoyl, anteiso-C17) + 0.0085871 Phosphatidylglycerol (15-methyl-hexadecanoyl, iso-C17) + 0.17619 L-phenylalanine + 0.0079397 Protoheme + 0.16103 L-proline + Protein biosynthesis + 0.0079397 Putrescine + 0.0079397 Pyridoxal 5-phosphate + 0.0079397 Ubiquinone-8 + 0.0079397 Riboflavin + RNA transcription + 0.21675 L-serine + 0.0079397 Siroheme + 0.0079397 sulfate + 0.0079397 Spermidine + 0.0018061 Stearoyllipoteichoic acid (n=24), linked, unsubstituted + 0.0018061 Stearoyllipoteichoic acid (n=24), linked, N-acetyl-D-glucosamine + 0.0018061 Stearoyllipoteichoic acid (n=24), linked, D-alanine substituted + 0.0018061 Stearoyllipoteichoic acid (n=24), linked, glucose substituted + 0.0018061 minor teichoic acid (acetylgalactosamine glucose phosphate, n=30) + 0.0079397 5,6,7,8-Tetrahydrofolate + 0.0079397 Thiamine diphosphate + 0.18684 L-threonine + 0.054496 L-tryptophan + 0.11104 L-tyrosine + 0.0018061 Undecaprenyl diphosphate + 0.001806 UDP-D-glucuronate + 0.028225 UTP + 0.30772 L-valine + 0.0079397 Zinc => 0.0072242 Peptidoglycan polymer (n-1 subunits) + 41.257 ADP + 0.0079397 apoprotein + Produced biomass + 0.0079397 Cobinamide + 0.0079397 5,6-Dimethylbenzimidazole + 45.354 H2O + 41.2491 phosphate + 0.1849 Diphosphate  (cytosol)

15. flavin reductase (NAD) (FLVRx), EC 1.5.1.36, 1.5.1.41
   H+ + NADH + Riboflavin => NAD+ + Reduced riboflavin  (cytosol)
   Genes: IGS_RS01270
   MetaNetX MNXR82867

16. frdo (FRDO), EC 1.18.1.2
   Reduced ferredoxin + NADP+ => Oxidized ferredoxin + H+ + NADPH  (cytosol)
   Genes: WP_001078293.1 or WP_000829779.1

17. hydrogenase (ubiquinone-8: 2 protons) (HYD1), EC 1.12.99.6
   Hydrogen [cytosol] + 2 H+ [cytosol] + Ubiquinone-8 [cytosol] => 2 H+ [extracellular space] + Ubiquinol-8 [cytosol]
   Genes: (WP_001286199.1 or IGS_RS26405 or IGS_RS04315 or WP_000448883.1 or WP_000381967.1 or IGS_RS06545) and unknown genes
   MetaNetX MNXR69266

18. NADH dehydrogenase (ubiquinone-8 ) (NADH5), EC 1.6.5.3
   H+ + NADH + Ubiquinone-8 => NAD+ + Ubiquinol-8  (cytosol)
   Genes: (IGS_RS05065 or WP_000215902.1 or IGS_RS05730 or WP_000856604.1 or IGS_RS05005 or IGS_RS23360 or WP_000950442.1 or WP_000682073.1 or WP_001110200.1) or IGS_RS16930
   MetaNetX MNXR83430

19. NADH dehydrogenase (ubiquinone-8 & 3.5 protons) (NADH6), EC 1.6.5.3
   4.5 H+ [cytosol] + NADH [cytosol] + Ubiquinone-8 [cytosol] => 3.5 H+ [extracellular space] + NAD+ [cytosol] + Ubiquinol-8 [cytosol]
   Genes: WP_001175521.1 or (IGS_RS06885 and IGS_RS06880 and IGS_RS06935 and IGS_RS06905 and IGS_RS06910 and IGS_RS06915 and unknown gene and IGS_RS06900 and IGS_RS06890 and unknown genes and IGS_RS06930 and IGS_RS06895 and unknown gene)
   MetaNetX MNXR83431

20. NADH dehydrogenase (demethylmenaquinone-8 & 2.8 protons) (NADH8), EC 1.6.5.3
   2-Demethylmenaquinone 8 [cytosol] + 3.8 H+ [cytosol] + NADH [cytosol] => 2-Demethylmenaquinol 8 [cytosol] + 2.8 H+ [extracellular space] + NAD+ [cytosol]
   Genes: WP_001175521.1
   MetaNetX MNXR69517

21. NADH dehydrogenase (demethylmenaquinone-8 & 0 protons) (NADH9), EC 1.6.5.3
   2-Demethylmenaquinone 8 + H+ + NADH => 2-Demethylmenaquinol 8 + NAD+  (cytosol)
   Genes: (WP_000682073.1 or WP_000950442.1 or WP_001110200.1 or IGS_RS05730 or WP_000856604.1 or WP_000215902.1 or IGS_RS05065 or IGS_RS23360 or IGS_RS05005) or IGS_RS16930
   MetaNetX MNXR26765

22. Nitrate reductase (Ubiquinol-8) (NO3R1), EC 1.7.99.4
   2 H+ [cytosol] + Nitrate [cytosol] + Ubiquinol-8 [cytosol] => H2O [cytosol] + 2 H+ [extracellular space] + Nitrite [cytosol] + Ubiquinone-8 [cytosol]
   Genes: 1053214.3.4197_3.peg or 1053214.3.4198_4.peg or 1053214.3.4199_2.peg or 1053214.3.4200_1.peg
   MetaNetX MNXR55771

23. nitrite Reductase (NADH) (NTRIR2x), EC 1.7.1.15
   5 H+ + 3 NADH + Nitrite => 2 H2O + 3 NAD+ + Ammonium  (cytosol)
   Genes: 1053214.3.4182_49.peg or 1053214.3.4183_52.peg
   MetaNetX MNXR83471

24. Nitrite reductase (NADP) (NTRIR2y), EC 1.7.1.4
   5 H+ + 3 NADPH + Nitrite => 2 H2O + 3 NADP+ + Ammonium  (cytosol)
   Genes: 1053214.3.4182_49.peg or 1053214.3.4183_52.peg
   MetaNetX MNXR83472

25. sn-glycerol 3-phosphate:quinone oxidoreductase (SNG3PQOR)
   Glycerol 3-phosphate + Chinone <=> Dihydroxyacetone phosphate + Hydroquinone  (cytosol)
   Genes: WP_000672842.1

26. Cytochrome oxidase, proton pump (Menaquinol) (CYOmq), EC 1.10.3.12
   4 H+ [cytosol] + Menaquinol 8 [cytosol] + 0.5 O2 [cytosol] => H2O [cytosol] + 4 H+ [extracellular space] + Menaquinone 8 [cytosol]
   Genes: 1053214.3.3_8.peg or 1053214.3.4_7.peg or 1053214.3.5_6.peg or 1053214.3.6_5.peg

27. NADH dehydrogenase (menaquinone-8 & 0 protons) (NADH10), EC 1.6.5.3
   H+ + Menaquinone 8 + NADH => Menaquinol 8 + NAD+  (cytosol)
   Genes: (WP_001110200.1 or WP_000682073.1 or WP_000950442.1 or IGS_RS23360 or IGS_RS05005 or WP_000856604.1 or IGS_RS05730 or WP_000215902.1 or IGS_RS05065) or IGS_RS16930
   MetaNetX MNXR83428

28. cytochrome oxidase bd (menaquinol-8: 2 protons) (CYTBD2), EC 1.10.3.12
   2 H+ [cytosol] + Menaquinol 8 [cytosol] + 0.5 O2 [cytosol] => H2O [cytosol] + 2 H+ [extracellular space] + Menaquinone 8 [cytosol]
   Genes: 1053214.3.1300_17.peg or 1053214.3.1301_19.peg or 1053214.3.5206_17.peg or 1053214.3.5207_19.peg or 1053214.3.870.peg or 1053214.3.871.peg
   MetaNetX MNXR68616

29. NADH dehydrogenase (menaquinone-8 & 2 protons) (NADH7), EC 1.6.5.3
   3 H+ [cytosol] + Menaquinone 8 [cytosol] + NADH [cytosol] => 2 H+ [extracellular space] + Menaquinol 8 [cytosol] + NAD+ [cytosol]
   Genes: WP_001175521.1
   MetaNetX MNXR69516

30. Nitrate reductase (Menaquinol-8) (NO3R2), EC 1.7.99.4
   2 H+ [cytosol] + Menaquinol 8 [cytosol] + Nitrate [cytosol] => H2O [cytosol] + 2 H+ [extracellular space] + Menaquinone 8 [cytosol] + Nitrite [cytosol]
   Genes: 1053214.3.4197_3.peg or 1053214.3.4198_4.peg or 1053214.3.4199_2.peg or 1053214.3.4200_1.peg
   MetaNetX MNXR69545